pyrimidine deoxyribonucleotide phosphorylation in an organism or community that the file does not name
Subsystem of C_difficile_630 (cumbof/muODE), a genome-scale metabolic model of an organism or community that the file does not name. It holds 20 reactions and 3 genes.

1. ATP:2'-deoxy-5-hydroxymethylcytidine-5'-diphosphate phosphotransferase, EC 2.7.4.6
   ATP + 2'-Deoxy-5-hydroxymethylcytidine-5'-diphosphate ⇌ ADP + 2'-Deoxy-5-hydroxymethylcytidine-5'-triphosphate  (cytosol)
   Genes: NC_009089_1_99

2. ATP:5-hydroxymethyldeoxycytidylate phosphotransferase, EC 2.7.4.12, 2.7.4.13, 2.7.4.9
   ADP + 2'-Deoxy-5-hydroxymethylcytidine-5'-diphosphate ⇌ H+ + ATP + 5-Hydroxymethyldeoxycytidylate  (cytosol)

3. ATP:UDP phosphotransferase, EC 2.7.4.6
   ATP + UDP ⇌ ADP + UTP  (cytosol)
   Genes: NC_009089_1_99

4. ATP:UMP phosphotransferase, EC 2.7.4.22, 2.7.4.14
   H+ + ATP + UMP ⇌ ADP + UDP  (cytosol)
   Genes: NC_009089_1_1880 or NC_009089_1_2222

5. ATP:GDP phosphotransferase, EC 2.7.4.6
   ATP + GDP ⇌ ADP + GTP  (cytosol)
   Genes: NC_009089_1_99

6. ATP:nucleoside-diphosphate phosphotransferase, EC 2.7.4.6
   ATP + NDP ⇌ ADP + NTP  (cytosol)
   Genes: NC_009089_1_99

7. ATP:CMP phosphotransferase, EC 2.7.4.22, 2.7.4.14
   H+ + ATP + CMP → ADP + CDP  (cytosol)
   Genes: NC_009089_1_1880 or NC_009089_1_2222

8. ATP:CDP phosphotransferase, EC 2.7.4.6
   ATP + CDP ⇌ ADP + CTP  (cytosol)
   Genes: NC_009089_1_99

9. ATP:IDP phosphotransferase, EC 2.7.4.6
   ATP + IDP ⇌ ADP + ITP  (cytosol)
   Genes: NC_009089_1_99

10. ATP:dADP phosphotransferase, EC 2.7.4.6
   ATP + dADP ⇌ ADP + dATP  (cytosol)
   Genes: NC_009089_1_99

11. ATP:dCMP phosphotransferase, EC 2.7.4.22, 2.7.4.14
   H+ + ATP + dCMP ⇌ ADP + dCDP  (cytosol)
   Genes: NC_009089_1_1880 or NC_009089_1_2222

12. ATP:dCDP phosphotransferase, EC 2.7.4.6
   ATP + dCDP ⇌ ADP + dCTP  (cytosol)
   Genes: NC_009089_1_99

13. ATP:(d)GMP phosphotransferase, EC 2.7.4.8
   H+ + ATP + dGMP ⇌ ADP + dGDP  (cytosol)

14. ATP:dGDP phosphotransferase, EC 2.7.4.6
   ATP + dGDP ⇌ ADP + dGTP  (cytosol)
   Genes: NC_009089_1_99

15. ATP:dTMP phosphotransferase, EC 2.7.4.12, 2.7.4.13, 2.7.4.9
   H+ + ATP + dTMP ⇌ ADP + dTDP  (cytosol)

16. ATP:dTDP phosphotransferase, EC 2.7.4.6
   ATP + dTDP ⇌ ADP + TTP  (cytosol)
   Genes: NC_009089_1_99

17. ATP:dUMP phosphotransferase, EC 2.7.4.12, 2.7.4.13, 2.7.4.9
   H+ + ATP + dUMP ⇌ ADP + dUDP  (cytosol)

18. ATP:dUDP phosphotransferase, EC 2.7.4.6
   ATP + dUDP ⇌ ADP + dUTP  (cytosol)
   Genes: NC_009089_1_99

19. ATP:dIDP phosphotransferase, EC 2.7.4.6
   ATP + dIDP ⇌ ADP + dITP  (cytosol)
   Genes: NC_009089_1_99

20. ATP:deoxynucleoside-phosphate phosphotransferase, EC 2.7.4.25, 2.7.4.14, 2.7.4.13
   ATP + Deoxynucleoside phosphate ⇌ ADP + Deoxynucleoside diphosphate  (cytosol)
   Genes: NC_009089_1_1880